Cysteine and methionine metabolism in Koribacter versatilis (strain Ellin345)
Subsystem of Path2Models BMID000000140739, a genome-scale metabolic model of Koribacter versatilis (strain Ellin345). It holds 37 reactions and 66 genes.
The model assigns no subsystems; reactions are grouped by the KEGG pathway of their KEGG reaction, so a group may be only a fragment of its pathway. Arrows are two-way because the pipeline did not curate directions.

reaction | equation | compartment | EC | gene rule | PMID
L-cystathionine cysteine-lyase (deaminating; 2-oxobutanoate-forming) | H2O + L-cystathionine dizwitterion <-> NH4(+) + 2-oxobutanoate + L-cysteine zwitterion | intracellular | 4.4.1.1 | Acid345_0668 or MetaCyc_GHL8_675_MONOMER or MetaCyc_GHL8_2521_MONOMER | -
O-Succinyl-L-homoserine succinate-lyase (deaminating; 2-oxobutanoate-forming) | H(+) + H2O + O-succinyl-L-homoserinate(1-) <-> 2 H(+) + NH4(+) + 2-oxobutanoate + succinate(2-) | intracellular | 2.5.1.48, 4.2.99.9 | Acid345_1913 or Acid345_1981 or MetaCyc_GHL8_1928_MONOMER or MetaCyc_GHL8_1998_MONOMER | -
L-cystathionine L-homocysteine-lyase (deaminating; pyruvate-forming) | H2O + L-cystathionine dizwitterion <-> homocysteine zwitterion + NH4(+) + pyruvate | intracellular | 4.4.1.8 | Acid345_1980 or Acid345_1982 or MetaCyc_GHL8_1997_MONOMER or MetaCyc_GHL8_1999_MONOMER | -
5-Methyltetrahydrofolate:L-homocysteine S-methyltransferase | L-methionine zwitterion + (6S)-5,6,7,8-tetrahydrofolate <-> homocysteine zwitterion + 5-methyltetrahydrofolate(2-) | intracellular | 2.1.1.13, 2.1.1.14 | Acid345_1847 or Acid345_1848 or Acid345_3426 or MetaCyc_GHL8_1860_MONOMER or MetaCyc_GHL8_1861_MONOMER | -
S-Adenosyl-L-homocysteine hydrolase | S-adenosyl-L-homocysteine + H2O <-> homocysteine zwitterion + adenosine | intracellular | 3.3.1.1 | Acid345_3662 or MetaCyc_GHL8_3691_MONOMER | -
S-Adenosyl-L-methionine:L-homocysteine S-methyltransferase | H(+) + S-adenosyl-L-homocysteine + L-methionine zwitterion <-> homocysteine zwitterion + S-adenosyl-L-methionine | intracellular | 2.1.1.-, 2.1.1.10 | Acid345_3426 or Acid345_1847 or Acid345_1848 | -
S-adenosyl-L-methionine carboxy-lyase [(5-deoxy-5-adenosyl)(3-aminopropyl)methylsulfonium-forming] | H(+) + S-adenosyl-L-methionine <-> CO(2) + S-adenosylmethioninaminium | intracellular | 4.1.1.50 | Acid345_0106 or MetaCyc_GHL8_106_MONOMER | -
S-adenosylmethioninamine:putrescine 3-aminopropyltransferase | H(+) + spermidine(3+) + 5'-S-methyl-5'-thioadenosine <-> putrescine + S-adenosylmethioninaminium | intracellular | 2.5.1.16 | Acid345_0111 or MetaCyc_GHL8_111_MONOMER | -
S-adenosylmethioninamine:spermidine 3-aminopropyltransferase | H(+) + 5'-S-methyl-5'-thioadenosine + spermine(4+) <-> spermidine(3+) + S-adenosylmethioninaminium | intracellular | 2.5.1.16, 2.5.1.22 | Acid345_0111 | -
ATP:L-methionine S-adenosyltransferase | H2O + ATP + L-methionine zwitterion <-> diphosphate(3-) + S-adenosyl-L-methionine + phosphate | intracellular | 2.5.1.6 | Acid345_3661 or Acid345_4566 or MetaCyc_GHL8_3690_MONOMER or MetaCyc_GHL8_4613_MONOMER | -
S-Adenosyl-L-methionine:DNA (cytosine-5-)-methyltransferase | H(+) + a DNA 5-methylcytosine + S-adenosyl-L-homocysteine <-> DNA-Cytosines + S-adenosyl-L-methionine | intracellular | 2.1.1.37 | Acid345_1127 or Acid345_4264 or MetaCyc_GHL8_4302_MONOMER or MetaCyc_GHL8_1138_MONOMER | -
O4-succinyl-L-homoserine:hydrogen sulfide S-(3-amino-3-carboxypropyl)transferase | O-succinyl-L-homoserinate(1-) + hydrogen sulfide <-> homocysteine zwitterion + succinate(2-) | intracellular | 2.5.1.-, 2.5.1.48, 4.2.99.9 | Acid345_1913 or Acid345_1981 | -
O-acetyl-L-homoserine acetate-lyase (L-homocysteine forming) | H(+) + thioredoxin + trioxidosulfanidosulfate(1-) + O-acetyl-L-homoserine zwitterion <-> homocysteine zwitterion + thioredoxin disulfide + acetate + HSO(3)(-) | intracellular | 2.5.1.49 | Acid345_1913 or Acid345_1981 or Acid345_4499 | -
O3-acetyl-L-serine:hydrogen-sulfide 2-amino-2-carboxyethyltransferase | acetate + L-cysteine zwitterion <-> O-acetyl-L-serine zwitterion + hydrogen sulfide | intracellular | 2.5.1.47, 2.5.1.49, 2.5.1.65, 4.2.99.8 | Acid345_2096 or Acid345_2500 or MetaCyc_GHL8_2116_MONOMER | -
acetyl-CoA:L-serine O-acetyltransferase | CoA + O-acetyl-L-serine zwitterion <-> acetyl-CoA(4-) + L-serine | intracellular | 2.3.1.30 | Acid345_2097 or MetaCyc_GHL8_2117_MONOMER | -
Acetyl-CoA:L-homoserine O-acetyltransferase | CoA + O-acetyl-L-homoserine zwitterion <-> acetyl-CoA(4-) + L-homoserine zwitterion | intracellular | 2.3.1.31 | Acid345_2278 or Acid345_3918 or Acid345_4498 or MetaCyc_GHL8_3950_MONOMER or MetaCyc_GHL8_4544_MONOMER | -
L-Homoserine:NAD+ oxidoreductase | H(+) + NADH(2-) + L-aspartate 4-semialdehyde <-> L-homoserine zwitterion + NAD(+) | intracellular | 1.1.1.3 | Acid345_1481 or Acid345_4165 | -
L-homoserine:NADP+ oxidoreductase | H(+) + L-aspartate 4-semialdehyde + NADPH <-> L-homoserine zwitterion + NADP(+) | intracellular | 1.1.1.3 | Acid345_1481 or Acid345_4165 or MetaCyc_GHL8_1493_MONOMER or MetaCyc_GHL8_4202_MONOMER | -
L-Aspartate-4-semialdehyde:NADP+ oxidoreductase (phosphorylating) | H(+) + 4-phosphonato-L-aspartic acid(2-) + NADPH <-> L-aspartate 4-semialdehyde + NADP(+) + phosphate | intracellular | 1.2.1.11 | Acid345_2358 or Acid345_2490 or MetaCyc_GHL8_2379_MONOMER or MetaCyc_GHL8_2512_MONOMER | -
3-Mercaptolactate:NAD+ oxidoreductase | H(+) + NADH(2-) + 3-mercaptopyruvate <-> NAD(+) + 3-Mercaptolactate | intracellular | 1.1.1.27 | Acid345_1483 | -
L-Serine hydro-lyase | 2-aminoacrylic acid + H2O <-> L-serine | intracellular | 4.3.1.17 | Acid345_0897 | -
L-serine hydro-lyase (adding homocysteine; L-cystathionine-forming) | H2O + L-cystathionine dizwitterion <-> homocysteine zwitterion + L-serine | intracellular | 4.2.1.22 | MetaCyc_GHL8_2522_MONOMER | -
O-acetyl-L-homoserine:hydrogen sulfide S-(3-amino-3-carboxypropyl)transferase | O-acetyl-L-homoserine zwitterion + hydrogen sulfide <-> homocysteine zwitterion + acetate | intracellular | 2.5.1.49, 4.2.99.10, 4.2.99.8 | Acid345_4499 or Acid345_1913 or Acid345_1981 or MetaCyc_GHL8_4545_MONOMER | -
O-Acetyl-L-homoserine succinate-lyase (adding cysteine) | H(+) + acetate + L-cystathionine dizwitterion <-> L-cysteine zwitterion + O-acetyl-L-homoserine zwitterion | intracellular | 2.5.1.48, 2.5.1.49, 4.2.99.9 | Acid345_1913 or Acid345_1981 | -
L-Cysteine:oxygen oxidoreductase | H(+) + 3-sulfino-L-alanine <-> dioxygen + L-cysteine zwitterion | intracellular | 1.13.11.20 | Acid345_2687 or MetaCyc_GHL8_2709_MONOMER | -
L-Cysteine hydrogen-sulfide-lyase (deaminating; pyruvate-forming) | H2O + L-cysteine zwitterion <-> H(+) + NH4(+) + pyruvate + hydrogen sulfide | intracellular | 4.1.99.1, 4.4.1.1, 4.4.1.8 | Acid345_1980 or Acid345_1982 or Acid345_0668 or MetaCyc_GHL8_675_MONOMER or MetaCyc_GHL8_2521_MONOMER | -
L-Cystine L-Cysteine-lyase (deaminating) | H2O + L-cystine zwitterion <-> NH4(+) + pyruvate + 3-disulfanyl-L-alanine zwitterion | intracellular | 4.4.1.1, 4.4.1.8 | Acid345_1980 or Acid345_1982 or Acid345_0668 | -
O-Succinyl-L-homoserine succinate-lyase (adding cysteine) | H(+) + succinate(2-) + L-cystathionine dizwitterion <-> L-cysteine zwitterion + O-succinyl-L-homoserinate(1-) | intracellular | 2.5.1.48, 4.2.99.9 | Acid345_1913 or Acid345_1981 or MetaCyc_GHL8_1928_MONOMER or MetaCyc_GHL8_1998_MONOMER | -
O3-Acetyl-L-serine acetate-lyase (adding hydrogen sulfide) | H(+) + S-sulfo-L-cysteine + acetate <-> trioxidosulfanidosulfate(1-) + O-acetyl-L-serine zwitterion | intracellular | 2.5.1.47, 2.5.1.48 | MetaCyc_GHL8_2116_MONOMER | -
Trimethylaminoacetate:L-homosysteine S-methyltransferase | homocysteine zwitterion + betaine <-> N,N-dimethylglycine zwitterion + L-methionine zwitterion | intracellular | 2.1.1.5 | Acid345_1847 or Acid345_1848 or Acid345_3426 | -
5-Methyltetrahydropteroyltri-L-glutamate:L-homocysteine S-methyltransferase | homocysteine zwitterion + 5-methyltetrahydropteroyltri-L-glutamate(4-) <-> tetrahydropteroyltri-L-glutamate(4-) + L-methionine zwitterion | intracellular | 2.1.1.14 | Acid345_1847 or Acid345_1848 or Acid345_3426 | -
ATP:L-aspartate 4-phosphotransferase | ATP + L-aspartate(1-) <-> 4-phosphonato-L-aspartic acid(2-) + ADP | intracellular | 2.7.2.4 | Acid345_1482 or Acid345_2491 or MetaCyc_GHL8_1494_MONOMER or MetaCyc_GHL8_2513_MONOMER | -
5-Methylthio-5-deoxy-D-ribose-1-phosphate ketol-isomerase | S-methyl-5-thio-alpha-D-ribose 1-phosphate(2-) <-> S-methyl-5-thio-D-ribulose 1-phosphate(2-) | intracellular | 5.3.1.23 | Acid345_1175 or MetaCyc_GHL8_1187_MONOMER | -
S-methyl-5'-thioadenosine:phosphate S-methyl-5-thio-alpha-D-ribosyl-transferase | adenine + S-methyl-5-thio-alpha-D-ribose 1-phosphate(2-) <-> 5'-S-methyl-5'-thioadenosine + phosphate | intracellular | 2.4.2.28 | Acid345_2626 or MetaCyc_GHL8_2648_MONOMER | -
Methylthioadenosine methylthioribohydrolase | adenine + 5-S-methyl-5-thio-alpha-D-ribofuranose <-> 5'-S-methyl-5'-thioadenosine + H2O | intracellular | 3.2.2.16, 3.2.2.9 | Acid345_1742 | -
S-Adenosyl-L-homocysteine homocysteinylribohydrolase | adenine + S-(5-deoxy-D-ribos-5-yl)-L-homocysteine zwitterion <-> S-adenosyl-L-homocysteine + H2O | intracellular | 3.2.2.9 | Acid345_1742 | -
L-cysteate:2-oxoglutarate aminotransferase | 2-oxoglutarate + L-cysteate(1-) <-> 3-sulfonatopyruvate(2-) + L-glutamate | intracellular | 2.6.1.1 | MetaCyc_GHL8_114_MONOMER or MetaCyc_GHL8_574_MONOMER | -

Genes: Acid345_0668, MetaCyc_GHL8_675_MONOMER, MetaCyc_GHL8_2521_MONOMER, Acid345_1482, Acid345_2491, MetaCyc_GHL8_1494_MONOMER, MetaCyc_GHL8_2513_MONOMER, Acid345_2358, Acid345_2490, MetaCyc_GHL8_2379_MONOMER, MetaCyc_GHL8_2512_MONOMER, Acid345_1481, Acid345_4165, MetaCyc_GHL8_1493_MONOMER, MetaCyc_GHL8_4202_MONOMER, Acid345_1175, MetaCyc_GHL8_1187_MONOMER, Acid345_2626, MetaCyc_GHL8_2648_MONOMER, Acid345_1742, Acid345_0111, MetaCyc_GHL8_111_MONOMER, Acid345_0106, MetaCyc_GHL8_106_MONOMER, Acid345_1847, Acid345_1848, Acid345_3426, MetaCyc_GHL8_1860_MONOMER, MetaCyc_GHL8_1861_MONOMER, Acid345_1980, Acid345_1982, MetaCyc_GHL8_1997_MONOMER, MetaCyc_GHL8_1999_MONOMER, Acid345_3661, Acid345_4566, MetaCyc_GHL8_3690_MONOMER, MetaCyc_GHL8_4613_MONOMER, Acid345_3662, MetaCyc_GHL8_3691_MONOMER, Acid345_1127, Acid345_4264, MetaCyc_GHL8_4302_MONOMER, MetaCyc_GHL8_1138_MONOMER, Acid345_1913, Acid345_1981, Acid345_2096, Acid345_2500, MetaCyc_GHL8_2116_MONOMER, Acid345_2097, MetaCyc_GHL8_2117_MONOMER, Acid345_0897, Acid345_2687, MetaCyc_GHL8_2709_MONOMER, Acid345_1483, Acid345_2278, Acid345_3918, Acid345_4498, MetaCyc_GHL8_3950_MONOMER, MetaCyc_GHL8_4544_MONOMER, MetaCyc_GHL8_1928_MONOMER, MetaCyc_GHL8_1998_MONOMER, Acid345_4499, MetaCyc_GHL8_4545_MONOMER, MetaCyc_GHL8_114_MONOMER, MetaCyc_GHL8_574_MONOMER, MetaCyc_GHL8_2522_MONOMER